Propanoate metabolism in Sinorhizobium meliloti GR4
Subsystem of Path2Models BMID000000142118, a genome-scale metabolic model of Sinorhizobium meliloti GR4. It holds 21 reactions and 33 genes.
The model assigns no subsystems; reactions are grouped by the KEGG pathway of their KEGG reaction, so a group may be only a fragment of its pathway. Arrows are two-way because the pipeline did not curate directions.

1. Acetyl-CoA:acetyl-CoA C-acetyltransferase, EC 2.3.1.16, 2.3.1.9
   CoA + acetoacetyl-CoA(4-) ⇌ 2 acetyl-CoA(4-)  (intracellular)
   Genes: C770_GR4Chr0530 or C770_GR4Chr0885 or C770_GR4Chr1732 or C770_GR4Chr3357 or C770_RS21795 [C770_GR4pC0585]

2. malonyl-CoA carboxy-lyase (acetyl-CoA-forming), EC 4.1.1.9
   H(+) + malonyl-CoA(5-) ⇌ CO(2) + acetyl-CoA(4-)  (intracellular)
   Genes: C770_RS25250 [C770_GR4pC1356]

3. 3-Oxopropanoate:NAD+ oxidoreductase (decarboxylating, CoA-acetylating), EC 1.2.1.-, 1.2.1.18, 1.2.1.27
   CoA + 3-oxopropanoate + NAD(+) ⇌ NADH(2-) + CO(2) + acetyl-CoA(4-)  (intracellular)
   Genes: C770_GR4Chr0716

4. 3-Oxopropanoate:NADP+ oxidoreductase (decarboxylating, CoA-acetylating), EC 1.2.1.-, 1.2.1.18
   CO(2) + acetyl-CoA(4-) + NADPH ⇌ CoA + 3-oxopropanoate + NADP(+)  (intracellular)
   Genes: C770_GR4Chr0716

5. L-Alanine:3-oxopropanoate aminotransferase, EC 2.6.1.18
   3-oxopropanoate + L-alanine zwitterion ⇌ beta-alanine zwitterion + pyruvate  (intracellular)
   Genes: C770_GR4Chr2507 or C770_GR4Chr3385 or C770_GR4Chr2691 or C770_RS29345 [C770_GR4pD0725]

6. beta-alanine:2-oxoglutarate aminotransferase, EC 2.6.1.19, 2.6.1.55
   3-oxopropanoate + L-glutamate ⇌ beta-alanine zwitterion + 2-oxoglutarate  (intracellular)
   Genes: C770_GR4Chr2691 or C770_RS29345 [C770_GR4pD0725] or C770_GR4Chr2507 or C770_GR4Chr3385

7. 3-oxopropanoate:NADP+ oxidoreductase (CoA-malonylating), EC 1.2.1.-, 1.2.1.18, 1.2.1.75
   H(+) + malonyl-CoA(5-) + NADPH ⇌ CoA + 3-oxopropanoate + NADP(+)  (intracellular)
   Genes: C770_GR4Chr0716

8. Acetyl-CoA:carbon-dioxide ligase (ADP-forming), EC 6.4.1.2
   H(+) + malonyl-CoA(5-) + ADP + phosphate ⇌ acetyl-CoA(4-) + ATP + bicarbonate  (intracellular)
   Genes: C770_GR4Chr0030 or C770_GR4Chr1334 or C770_GR4Chr1335 or C770_GR4Chr2794

9. Propanoyl-CoA:carbon-dioxide ligase (ADP-forming), EC 6.4.1.3
   H(+) + (S)-methylmalonyl-CoA(5-) + ADP + phosphate ⇌ ATP + bicarbonate + propionyl-CoA(4-)  (intracellular)
   Genes: C770_RS26590 [C770_GR4pD0168] or C770_RS26595 [C770_GR4pD0169]

10. (S)-Methylmalonate semialdehyde:NAD+ oxidoreductase (CoA-propanoylating), EC 1.2.1.27
   CoA + NAD(+) + (S)-methylmalonate semialdehyde ⇌ NADH(2-) + CO(2) + propionyl-CoA(4-)  (intracellular)
   Genes: C770_GR4Chr0716

11. 3-Oxopropanoate:NAD+ oxidoreductase (decarboxylating, CoA-acetylating), EC 1.2.1.18
   H(+) + NADH(2-) + (R)-methylmalonyl-CoA(5-) ⇌ CoA + NAD(+) + (S)-methylmalonate semialdehyde  (intracellular)
   Genes: C770_GR4Chr0716

12. propanoyl-CoA:phosphate propanoyltransferase, EC 2.3.1.8, 2.3.1.n10
   CoA + propanoyl phosphate ⇌ propionyl-CoA(4-) + phosphate  (intracellular)
   Genes: C770_RS24415 [C770_GR4pC1175] or C770_RS28780 [C770_GR4pD0613]

13. Propionyladenylate:CoA propionyltransferase, EC 6.2.1.1, 6.2.1.17
   H(+) + AMP + propionyl-CoA(4-) ⇌ CoA + propanoyl-AMP(1-)  (intracellular)
   Genes: C770_GR4Chr3425 or C770_GR4Chr2742 or C770_GR4Chr3423

14. ATP:propanoate adenylyltransferase, EC 2.8.3.1, 6.2.1.1, 6.2.1.17
   H(+) + ATP + propionate ⇌ diphosphate(3-) + propanoyl-AMP(1-)  (intracellular)
   Genes: C770_GR4Chr3425 or C770_GR4Chr2742 or C770_GR4Chr3423

15. 3-Hydroxypropionyl-CoA hydro-lyase, EC 4.2.1.116, 4.2.1.17
   H2O + acryloyl-CoA(4-) ⇌ 3-hydroxypropanoyl-CoA(4-)  (intracellular)
   Genes: C770_GR4Chr0375 or C770_GR4Chr0529 or C770_RS26610 [C770_GR4pD0172]

16. glycerone-phosphate phosphate-lyase (methylglyoxal-forming), EC 4.2.3.3
   methylglyoxal + phosphate ⇌ glycerone phosphate  (intracellular)
   Genes: C770_GR4Chr0164

17. ATP:propanoate phosphotransferase, EC 2.7.2.1, 2.7.2.15
   ATP + propionate ⇌ propanoyl phosphate + ADP  (intracellular)
   Genes: C770_RS24410 [C770_GR4pC1174] or C770_RS29355 [C770_GR4pD0727]

18. Succinate:CoA ligase (ADP-forming), EC 6.2.1.4, 6.2.1.5
   ADP + phosphate + succinyl-CoA(5-) ⇌ CoA + succinate(2-) + ATP  (intracellular)
   Genes: C770_GR4Chr3191 or C770_GR4Chr3192

19. Succinate:CoA ligase (GDP-forming), EC 6.2.1.4
   H(+) + CoA + succinate(2-) + GTP ⇌ GDP(2-) + phosphate + succinyl-CoA(5-)  (intracellular)
   Genes: C770_GR4Chr3191 or C770_GR4Chr3192

20. (R)-Methylmalonyl-CoA CoA-carbonylmutase, EC 5.4.99.2
   succinyl-CoA(5-) ⇌ (R)-methylmalonyl-CoA(5-)  (intracellular)
   Genes: C770_RS26585 [C770_GR4pD0167]

21. Methylmalonyl-CoA epimerase, EC 5.1.99.1
   (R)-methylmalonyl-CoA(5-) ⇌ (S)-methylmalonyl-CoA(5-)  (intracellular)
   Genes: C770_GR4Chr1298 or C770_GR4Chr2361

Genes: C770_GR4Chr3191, C770_GR4Chr3192, C770_GR4Chr0530, C770_GR4Chr0885, C770_GR4Chr1732, C770_GR4Chr3357, C770_RS21795, C770_RS26585, C770_GR4Chr1298, C770_GR4Chr2361, C770_RS26590, C770_RS26595, C770_GR4Chr0716, C770_GR4Chr0375, C770_GR4Chr0529, C770_RS26610, C770_RS25250, C770_GR4Chr2507, C770_GR4Chr3385, C770_GR4Chr2691, C770_RS29345, C770_GR4Chr0164, C770_GR4Chr0030, C770_GR4Chr1334, C770_GR4Chr1335, C770_GR4Chr2794, C770_RS24415, C770_RS28780, C770_GR4Chr3425, C770_GR4Chr2742, C770_GR4Chr3423, C770_RS24410, C770_RS29355